Staphylococcus aureus subsp. aureus USA300_TCH1516_GCF_000017085.1.seed (wupeng1998/PEAR): Propanoate metabolism
Organism: Staphylococcus aureus subsp. aureus USA300
4 reactions and 6 genes.
The model file names no subsystems; reactions are grouped by the subsystem or pathway that their identifiers have in BiGG, VMH, KEGG or MetaCyc, so a group may be only a fragment of its pathway.

1. propanoyl-CoA:formate C-propanoyltransferase (rxn04794_c0), EC 2.3.1.-, 2.3.1.54
   CoA + 2-Oxobutyrate ⇌ Formate + Propionyl-CoA  (cytosol)
   Genes: WP_000894660.1

2. propanoyl-CoA:phosphate propanoyltransferase (rxn00670_c0), EC 2.3.1.-, 2.3.1.222, 2.3.1.8
   Phosphate + Propionyl-CoA ⇌ CoA + Propionyl phosphate  (cytosol)
   Genes: WP_000774281.1

3. Propionyladenylate:CoA propionyltransferase (rxn00675_c0), EC 6.2.1.1, 6.2.1.17
   CoA + Propionyladenylate → AMP + H+ + Propionyl-CoA  (cytosol)
   Genes: WP_000862083.1

4. Propane-1,3-diol:NAD+ 1-oxidoreductase (rxn01710_c0), EC 1.1.1.1, 1.1.1.202
   NADH + H+ + Propanal ⇌ NAD + Optal  (cytosol)
   Genes: WP_001200748.1 or WP_000955777.1 or WP_000857159.1